Heme synthesis in Escherichia coli O157 H7 str EC4045
Subsystem of AGORA2 Escherichia coli O157 H7 str EC4045, a genome-scale metabolic model of Escherichia coli O157 H7 str EC4045, version 2.01. It holds 9 reactions and 8 genes.

1. Ferrochelatase, Cytosol
   Fe2+ + Protoporphyrin -> 2 H+ + Protoheme  (cytosol)
   Genes: ECH7EC4045_RS10635

2. Heme O synthase, EC 2.5.1.-
   Farnesyl diphosphate + H2O + Protoheme -> Heme O + Diphosphate  (cytosol)
   Genes: ECH7EC4045_RS10870

3. glutamate-1-semialdehyde aminotransferase, EC 5.4.3.8
   L-Glutamate 1-semialdehyde <-> 5-Amino-4-oxopentanoate  (cytosol)
   Genes: ECH7EC4045_RS12335

4. Porphobilinogen Synthase, EC 4.2.1.24
   2 5-Amino-4-oxopentanoate -> 2 H2O + H+ + Porphobilinogen  (cytosol)
   Genes: ECH7EC4045_RS11155

5. Hydroxymethylbilane Synthase, EC 2.5.1.61, 4.3.1.8
   H2O + 4 Porphobilinogen -> Hydroxymethylbilane + 4 Ammonium  (cytosol)
   Genes: ECH7EC4045_RS15960

6. Uroporphyrinogen-Iii Synthase, EC 4.2.1.75
   Hydroxymethylbilane -> H2O + Uroporphyrinogen III  (cytosol)
   Genes: ECH7EC4045_RS15965

7. Uroporphyrinogen Decarboxylase (Uroporphyrinogen Iii), EC 4.1.1.37
   4 H+ + Uroporphyrinogen III -> 4 CO2 + Coproporphyrinogen III  (cytosol)
   Genes: ECH7EC4045_RS14980

8. Coproporphyrinogen Oxidase (O2 Required), EC 1.3.3.3
   Coproporphyrinogen III + 2 H+ + O2 -> 2 CO2 + 2 H2O + Protoporphyrinogen IX  (cytosol)
   Genes: ECH7EC4045_RS22735

9. uroporphyrinogen decarboxylase (uroporphyrinogen I), EC 4.1.1.37
   UroporphyrinogenI + 4 H+ -> 4 CO2 + Coproporphyrinogen I  (cytosol)
   Genes: ECH7EC4045_RS14980

Genes: ECH7EC4045_RS22735, ECH7EC4045_RS10635, ECH7EC4045_RS12335, ECH7EC4045_RS10870, ECH7EC4045_RS15960, ECH7EC4045_RS11155, ECH7EC4045_RS15965, ECH7EC4045_RS14980